A KEGG organism pathway
Organism: Edwardsiella hoshinae (Prokaryotes > Bacteria > Enterobacteria > Edwardsiella)
Genes are placed on KEGG's reference pathway by orthology. The organism may not use every step.
Only part of this genome's gene assignments is listed here. (part 1 of 8)

Reaction sequence 1
(1) Acetyl-[acyl-carrier protein] + Malonyl-[acyl-carrier protein] <=> Acetoacetyl-[acp]. Acetyl-[acyl-carrier protein] + Malonyl-[acyl-carrier protein] <=> Acetoacetyl-[acp] + CO2 + Acyl-carrier protein (R04355, EC 2.3.1.179, 2.3.1.41). Catalysed by 3-oxoacyl-[acyl-carrier-protein] synthase I: A9798_05050; 3-oxoacyl-[acyl-carrier-protein] synthase II: A9798_06490.
(2) Acetoacetyl-[acp] <=> (3R)-3-Hydroxybutanoyl-[acyl-carrier protein]. (3R)-3-Hydroxybutanoyl-[acyl-carrier protein] + NADP+ <=> Acetoacetyl-[acp] + NADPH + H+ (R04533, EC 1.1.1.100). Catalysed by 3-oxoacyl-[acyl-carrier protein] reductase: A9798_05160, fabG (A9798_06480).
(3) (3R)-3-Hydroxybutanoyl-[acyl-carrier protein] <=> But-2-enoyl-[acyl-carrier protein]. (3R)-3-Hydroxybutanoyl-[acyl-carrier protein] <=> But-2-enoyl-[acyl-carrier protein] + H2O (R04428, EC 4.2.1.59). Catalysed by 3-hydroxyacyl-[acyl-carrier protein] dehydratase / trans-2-decenoyl-[acyl-carrier protein] isomerase: A9798_10390; 3-hydroxyacyl-[acyl-carrier-protein] dehydratase: A9798_12810.
(4) But-2-enoyl-[acyl-carrier protein] <=> Butyryl-[acp]. Butyryl-[acp] + NAD+ <=> But-2-enoyl-[acyl-carrier protein] + NADH + H+ (R04429, EC 1.3.1.9). Catalysed by enoyl-[acyl-carrier protein] reductase / trans-2-enoyl-CoA reductase (NAD+): A9798_08810.
(5) Butyryl-[acp] + Malonyl-[acyl-carrier protein] <=> 3-Oxohexanoyl-[acp]. Butyryl-[acp] + Malonyl-[acyl-carrier protein] <=> 3-Oxohexanoyl-[acp] + CO2 + Acyl-carrier protein (R04952, EC 2.3.1.179, 2.3.1.41). Catalysed by 3-oxoacyl-[acyl-carrier-protein] synthase I: A9798_05050; 3-oxoacyl-[acyl-carrier-protein] synthase II: A9798_06490.
(6) 3-Oxohexanoyl-[acp] <=> (3R)-3-Hydroxyhexanoyl-[acyl-carrier protein]. (3R)-3-Hydroxyhexanoyl-[acyl-carrier protein] + NADP+ <=> 3-Oxohexanoyl-[acp] + NADPH + H+ (R04953, EC 1.1.1.100). Catalysed by 3-oxoacyl-[acyl-carrier protein] reductase: A9798_05160, fabG.
(7) (3R)-3-Hydroxyhexanoyl-[acyl-carrier protein] <=> trans-Hex-2-enoyl-[acp]. (3R)-3-Hydroxyhexanoyl-[acyl-carrier protein] <=> trans-Hex-2-enoyl-[acp] + H2O (R04954, EC 4.2.1.59). Catalysed by 3-hydroxyacyl-[acyl-carrier protein] dehydratase / trans-2-decenoyl-[acyl-carrier protein] isomerase: A9798_10390; 3-hydroxyacyl-[acyl-carrier-protein] dehydratase: A9798_12810.
(8) trans-Hex-2-enoyl-[acp] <=> Hexanoyl-[acp]. Hexanoyl-[acp] + NAD+ <=> trans-Hex-2-enoyl-[acp] + NADH + H+ (R04955, EC 1.3.1.9). Catalysed by enoyl-[acyl-carrier protein] reductase / trans-2-enoyl-CoA reductase (NAD+): A9798_08810.
(9) Hexanoyl-[acp] + Malonyl-[acyl-carrier protein] <=> 3-Oxooctanoyl-[acp]. Hexanoyl-[acp] + Malonyl-[acyl-carrier protein] <=> 3-Oxooctanoyl-[acp] + CO2 + Acyl-carrier protein (R04957, EC 2.3.1.179, 2.3.1.41). Catalysed by 3-oxoacyl-[acyl-carrier-protein] synthase I: A9798_05050; 3-oxoacyl-[acyl-carrier-protein] synthase II: A9798_06490.
(10) 3-Oxooctanoyl-[acp] <=> (3R)-3-Hydroxyoctanoyl-[acyl-carrier protein]. (3R)-3-Hydroxyoctanoyl-[acyl-carrier protein] + NADP+ <=> 3-Oxooctanoyl-[acp] + NADPH + H+ (R04536, EC 1.1.1.100). Catalysed by 3-oxoacyl-[acyl-carrier protein] reductase: A9798_05160, fabG.
(11) (3R)-3-Hydroxyoctanoyl-[acyl-carrier protein] <=> trans-Oct-2-enoyl-[acp]. (3R)-3-Hydroxyoctanoyl-[acyl-carrier protein] <=> trans-Oct-2-enoyl-[acp] + H2O (R04537, EC 4.2.1.59). Catalysed by 3-hydroxyacyl-[acyl-carrier protein] dehydratase / trans-2-decenoyl-[acyl-carrier protein] isomerase: A9798_10390; 3-hydroxyacyl-[acyl-carrier-protein] dehydratase: A9798_12810.
(12) trans-Oct-2-enoyl-[acp] <=> Octanoyl-[acp]. Octanoyl-[acp] + NAD+ <=> trans-Oct-2-enoyl-[acp] + NADH + H+ (R04958, EC 1.3.1.9). Catalysed by enoyl-[acyl-carrier protein] reductase / trans-2-enoyl-CoA reductase (NAD+): A9798_08810.
(13) Octanoyl-[acp] + Malonyl-[acyl-carrier protein] <=> 3-Oxodecanoyl-[acp]. Octanoyl-[acp] + Malonyl-[acyl-carrier protein] <=> 3-Oxodecanoyl-[acp] + CO2 + Acyl-carrier protein (R04960, EC 2.3.1.179, 2.3.1.41). Catalysed by 3-oxoacyl-[acyl-carrier-protein] synthase I: A9798_05050; 3-oxoacyl-[acyl-carrier-protein] synthase II: A9798_06490.
(14) 3-Oxodecanoyl-[acp] <=> (3R)-3-Hydroxydecanoyl-[acyl-carrier protein]. (3R)-3-Hydroxydecanoyl-[acyl-carrier protein] + NADP+ <=> 3-Oxodecanoyl-[acp] + NADPH (R04534, EC 1.1.1.100). Catalysed by 3-oxoacyl-[acyl-carrier protein] reductase: A9798_05160, fabG.
(15) (3R)-3-Hydroxydecanoyl-[acyl-carrier protein] <=> trans-Dec-2-enoyl-[acp]. (3R)-3-Hydroxydecanoyl-[acyl-carrier protein] <=> trans-Dec-2-enoyl-[acp] + H2O (R04535, EC 4.2.1.59). Catalysed by 3-hydroxyacyl-[acyl-carrier protein] dehydratase / trans-2-decenoyl-[acyl-carrier protein] isomerase: A9798_10390; 3-hydroxyacyl-[acyl-carrier-protein] dehydratase: A9798_12810.
(16) trans-Dec-2-enoyl-[acp] <=> Decanoyl-[acp]. Decanoyl-[acp] + NAD+ <=> trans-Dec-2-enoyl-[acp] + NADH + H+ (R04961, EC 1.3.1.9). Catalysed by enoyl-[acyl-carrier protein] reductase / trans-2-enoyl-CoA reductase (NAD+): A9798_08810.
(17) Decanoyl-[acp] + Malonyl-[acyl-carrier protein] <=> 3-Oxododecanoyl-[acp]. Decanoyl-[acp] + Malonyl-[acyl-carrier protein] <=> 3-Oxododecanoyl-[acp] + CO2 + Acyl-carrier protein (R04963, EC 2.3.1.179, 2.3.1.41). Catalysed by 3-oxoacyl-[acyl-carrier-protein] synthase I: A9798_05050; 3-oxoacyl-[acyl-carrier-protein] synthase II: A9798_06490.
(18) 3-Oxododecanoyl-[acp] <=> (3R)-3-Hydroxydodecanoyl-[acyl-carrier protein]. (3R)-3-Hydroxydodecanoyl-[acyl-carrier protein] + NADP+ <=> 3-Oxododecanoyl-[acp] + NADPH + H+ (R04964, EC 1.1.1.100). Catalysed by 3-oxoacyl-[acyl-carrier protein] reductase: A9798_05160, fabG.
(19) (3R)-3-Hydroxydodecanoyl-[acyl-carrier protein] <=> trans-Dodec-2-enoyl-[acp]. (3R)-3-Hydroxydodecanoyl-[acyl-carrier protein] <=> trans-Dodec-2-enoyl-[acp] + H2O (R04965, EC 4.2.1.59). Catalysed by 3-hydroxyacyl-[acyl-carrier protein] dehydratase / trans-2-decenoyl-[acyl-carrier protein] isomerase: A9798_10390; 3-hydroxyacyl-[acyl-carrier-protein] dehydratase: A9798_12810.
(20) trans-Dodec-2-enoyl-[acp] <=> Dodecanoyl-[acyl-carrier protein]. Dodecanoyl-[acyl-carrier protein] + NAD+ <=> trans-Dodec-2-enoyl-[acp] + NADH + H+ (R04724, EC 1.3.1.9). Catalysed by enoyl-[acyl-carrier protein] reductase / trans-2-enoyl-CoA reductase (NAD+): A9798_08810.
(21) Dodecanoyl-[acyl-carrier protein] + Malonyl-[acyl-carrier protein] <=> 3-Oxotetradecanoyl-[acp]. Dodecanoyl-[acyl-carrier protein] + Malonyl-[acyl-carrier protein] <=> 3-Oxotetradecanoyl-[acp] + CO2 + Acyl-carrier protein (R04726, EC 2.3.1.179, 2.3.1.41). Catalysed by 3-oxoacyl-[acyl-carrier-protein] synthase I: A9798_05050; 3-oxoacyl-[acyl-carrier-protein] synthase II: A9798_06490.
(22) 3-Oxotetradecanoyl-[acp] <=> (3R)-3-Hydroxytetradecanoyl-[acyl-carrier protein]. (3R)-3-Hydroxytetradecanoyl-[acyl-carrier protein] + NADP+ <=> 3-Oxotetradecanoyl-[acp] + NADPH + H+ (R04566, EC 1.1.1.100). Catalysed by 3-oxoacyl-[acyl-carrier protein] reductase: A9798_05160, fabG.
(23) (3R)-3-Hydroxytetradecanoyl-[acyl-carrier protein] <=> trans-Tetradec-2-enoyl-[acp]. (3R)-3-Hydroxytetradecanoyl-[acyl-carrier protein] <=> trans-Tetradec-2-enoyl-[acp] + H2O (R04568, EC 4.2.1.59). Catalysed by 3-hydroxyacyl-[acyl-carrier protein] dehydratase / trans-2-decenoyl-[acyl-carrier protein] isomerase: A9798_10390; 3-hydroxyacyl-[acyl-carrier-protein] dehydratase: A9798_12810.
(24) trans-Tetradec-2-enoyl-[acp] <=> Tetradecanoyl-[acp]. Tetradecanoyl-[acp] + NAD+ <=> trans-Tetradec-2-enoyl-[acp] + NADH + H+ (R04966, EC 1.3.1.9). Catalysed by enoyl-[acyl-carrier protein] reductase / trans-2-enoyl-CoA reductase (NAD+): A9798_08810.
(25) Tetradecanoyl-[acp] + Malonyl-[acyl-carrier protein] <=> 3-Oxohexadecanoyl-[acp]. Tetradecanoyl-[acp] + Malonyl-[acyl-carrier protein] <=> 3-Oxohexadecanoyl-[acp] + CO2 + Acyl-carrier protein (R04968, EC 2.3.1.179, 2.3.1.41). Catalysed by 3-oxoacyl-[acyl-carrier-protein] synthase I: A9798_05050; 3-oxoacyl-[acyl-carrier-protein] synthase II: A9798_06490.
(26) 3-Oxohexadecanoyl-[acp] <=> (3R)-3-Hydroxypalmitoyl-[acyl-carrier protein]. (3R)-3-Hydroxypalmitoyl-[acyl-carrier protein] + NADP+ <=> 3-Oxohexadecanoyl-[acp] + NADPH + H+ (R04543, EC 1.1.1.100). Catalysed by 3-oxoacyl-[acyl-carrier protein] reductase: A9798_05160, fabG.
(27) (3R)-3-Hydroxypalmitoyl-[acyl-carrier protein] <=> trans-Hexadec-2-enoyl-[acp]. (3R)-3-Hydroxypalmitoyl-[acyl-carrier protein] <=> trans-Hexadec-2-enoyl-[acp] + H2O (R04544, EC 4.2.1.59). Catalysed by 3-hydroxyacyl-[acyl-carrier protein] dehydratase / trans-2-decenoyl-[acyl-carrier protein] isomerase: A9798_10390; 3-hydroxyacyl-[acyl-carrier-protein] dehydratase: A9798_12810.
(28) trans-Hexadec-2-enoyl-[acp] <=> Hexadecanoyl-[acp]. Hexadecanoyl-[acp] + NAD+ <=> trans-Hexadec-2-enoyl-[acp] + NADH + H+ (R04969, EC 1.3.1.9). Catalysed by enoyl-[acyl-carrier protein] reductase / trans-2-enoyl-CoA reductase (NAD+): A9798_08810.

Reaction sequence 2 (genes listed for only part of it)
(1) GTP <=> Formamidopyrimidine nucleoside triphosphate. GTP + H2O <=> Formamidopyrimidine nucleoside triphosphate (R00428, EC 3.5.4.16). Catalysed by GTP cyclohydrolase IA: A9798_10915.
(2) Formamidopyrimidine nucleoside triphosphate <=> 2,5-Diaminopyrimidine nucleoside triphosphate. Formamidopyrimidine nucleoside triphosphate + H2O <=> 2,5-Diaminopyrimidine nucleoside triphosphate + Formate (R05046, EC 3.5.4.16). Catalysed by GTP cyclohydrolase IA: A9798_10915.
(3) 2,5-Diaminopyrimidine nucleoside triphosphate <=> 2,5-Diamino-6-(5'-triphosphoryl-3',4'-trihydroxy-2'-oxopentyl)-amino-4-oxopyrimidine (R05048, EC 3.5.4.16). Catalysed by GTP cyclohydrolase IA: A9798_10915.
(4) 2,5-Diamino-6-(5'-triphosphoryl-3',4'-trihydroxy-2'-oxopentyl)-amino-4-oxopyrimidine <=> 7,8-Dihydroneopterin 3'-triphosphate. 7,8-Dihydroneopterin 3'-triphosphate + H2O <=> 2,5-Diamino-6-(5'-triphosphoryl-3',4'-trihydroxy-2'-oxopentyl)-amino-4-oxopyrimidine (R04639, EC 3.5.4.16). Catalysed by GTP cyclohydrolase IA: A9798_10915.
(5) 7,8-Dihydroneopterin 3'-triphosphate <=> Dihydroneopterin phosphate. 7,8-Dihydroneopterin 3'-triphosphate + H2O <=> Dihydroneopterin phosphate + Diphosphate (R04638, EC 3.6.1.67). Catalysed by dihydroneopterin triphosphate diphosphatase: A9798_09820.
(6) Dihydroneopterin phosphate <=> 7,8-Dihydroneopterin. Reaction R04621.
* Alternative to steps 5-6: 7,8-Dihydroneopterin 3'-triphosphate <=> 7,8-Dihydroneopterin. 7,8-Dihydroneopterin 3'-triphosphate + 3 H2O <=> 7,8-Dihydroneopterin + 3 Orthophosphate (R04620, EC 3.1.3.1). Catalysed by alkaline phosphatase: A9798_02770.
(7) 7,8-Dihydroneopterin <=> 6-(Hydroxymethyl)-7,8-dihydropterin. 7,8-Dihydroneopterin <=> Glycolaldehyde + 6-(Hydroxymethyl)-7,8-dihydropterin (R03504, EC 4.1.2.25). Catalysed by 7,8-dihydroneopterin aldolase/epimerase/oxygenase: A9798_14205.
(8) 6-(Hydroxymethyl)-7,8-dihydropterin <=> 6-Hydroxymethyl-7,8-dihydropterin diphosphate. ATP + 6-(Hydroxymethyl)-7,8-dihydropterin <=> AMP + 6-Hydroxymethyl-7,8-dihydropterin diphosphate (R03503, EC 2.7.6.3). Catalysed by 2-amino-4-hydroxy-6-hydroxymethyldihydropteridine diphosphokinase: A9798_13095.
(9) From the product of step 7: 6-(Hydroxymethyl)-7,8-dihydropterin <=> Dihydropteroate. 6-(Hydroxymethyl)-7,8-dihydropterin + 4-Aminobenzoate <=> Dihydropteroate + H2O (R03066, EC 2.5.1.15). Catalysed by dihydropteroate synthase: A9798_14685.
(10) From the product of step 8: 6-Hydroxymethyl-7,8-dihydropterin diphosphate <=> Dihydropteroate. 6-Hydroxymethyl-7,8-dihydropterin diphosphate + 4-Aminobenzoate <=> Diphosphate + Dihydropteroate (R03067, EC 2.5.1.15). Catalysed by dihydropteroate synthase: A9798_14685.
(11) Dihydropteroate <=> Dihydrofolate. ATP + Dihydropteroate + L-Glutamate <=> ADP + Orthophosphate + Dihydrofolate (R02237, EC 6.3.2.12, 6.3.2.17). Catalysed by dihydrofolate synthase / folylpolyglutamate synthase: A9798_05135.
(12) Dihydrofolate <=> Tetrahydrofolate. Tetrahydrofolate + NAD+ <=> Dihydrofolate + NADH + H+ (R00936, EC 1.5.1.3). Catalysed by dihydrofolate reductase: folA (A9798_13505); dihydromonapterin reductase / dihydrofolate reductase: A9798_08320. Alternatively: Tetrahydrofolate + NADP+ <=> Dihydrofolate + NADPH + H+ (R00939, EC 1.5.1.3). Catalysed by dihydrofolate reductase: folA; dihydromonapterin reductase / dihydrofolate reductase: A9798_08320.

Reaction sequence 3
(1) 5-Phospho-alpha-D-ribose 1-diphosphate + L-Glutamine <=> 5-Phosphoribosylamine. 5-Phosphoribosylamine + Diphosphate + L-Glutamate <=> L-Glutamine + 5-Phospho-alpha-D-ribose 1-diphosphate + H2O (R01072, EC 2.4.2.14). Catalysed by amidophosphoribosyltransferase: A9798_05150.
(2) 5-Phosphoribosylamine <=> 5'-Phosphoribosylglycinamide. ATP + 5-Phosphoribosylamine + Glycine <=> ADP + Orthophosphate + 5'-Phosphoribosylglycinamide (R04144, EC 6.3.4.13). Catalysed by phosphoribosylamine---glycine ligase: A9798_15865.
(3) 5'-Phosphoribosylglycinamide <=> 5'-Phosphoribosyl-N-formylglycinamide. 10-Formyltetrahydrofolate + 5'-Phosphoribosylglycinamide <=> Tetrahydrofolate + 5'-Phosphoribosyl-N-formylglycinamide (R04325, EC 2.1.2.2). Catalysed by phosphoribosylglycinamide formyltransferase 1: A9798_11310. Alternatively: Formate + ATP + 5'-Phosphoribosylglycinamide <=> ADP + Orthophosphate + 5'-Phosphoribosyl-N-formylglycinamide (R06974, EC 6.3.1.21). Catalysed by phosphoribosylglycinamide formyltransferase 2: A9798_08645.
(4) 5'-Phosphoribosyl-N-formylglycinamide <=> 2-(Formamido)-N1-(5'-phosphoribosyl)acetamidine. ATP + 5'-Phosphoribosyl-N-formylglycinamide + L-Glutamine + H2O <=> ADP + Orthophosphate + 2-(Formamido)-N1-(5'-phosphoribosyl)acetamidine + L-Glutamate (R04463, EC 6.3.5.3). Catalysed by phosphoribosylformylglycinamidine synthase: A9798_12690.
(5) 2-(Formamido)-N1-(5'-phosphoribosyl)acetamidine <=> Aminoimidazole ribotide. ATP + 2-(Formamido)-N1-(5'-phosphoribosyl)acetamidine <=> ADP + Orthophosphate + Aminoimidazole ribotide (R04208, EC 6.3.3.1). Catalysed by phosphoribosylformylglycinamidine cyclo-ligase: A9798_11305.
(6) Aminoimidazole ribotide <=> 5-Carboxyamino-1-(5-phospho-D-ribosyl)imidazole. ATP + Aminoimidazole ribotide + HCO3- <=> ADP + Orthophosphate + 5-Carboxyamino-1-(5-phospho-D-ribosyl)imidazole (R07404, EC 6.3.4.18). Catalysed by 5-(carboxyamino)imidazole ribonucleotide synthase: A9798_03695.
(7) 5-Carboxyamino-1-(5-phospho-D-ribosyl)imidazole <=> 1-(5-Phospho-D-ribosyl)-5-amino-4-imidazolecarboxylate (R07405, EC 5.4.99.18). Catalysed by 5-(carboxyamino)imidazole ribonucleotide mutase: A9798_03700.
(8) 1-(5-Phospho-D-ribosyl)-5-amino-4-imidazolecarboxylate <=> 1-(5'-Phosphoribosyl)-5-amino-4-(N-succinocarboxamide)-imidazole. ATP + 1-(5-Phospho-D-ribosyl)-5-amino-4-imidazolecarboxylate + L-Aspartate <=> ADP + Orthophosphate + 1-(5'-Phosphoribosyl)-5-amino-4-(N-succinocarboxamide)-imidazole (R04591, EC 6.3.2.6). Catalysed by phosphoribosylaminoimidazole-succinocarboxamide synthase: A9798_11245.
(9) 1-(5'-Phosphoribosyl)-5-amino-4-(N-succinocarboxamide)-imidazole <=> 1-(5'-Phosphoribosyl)-5-amino-4-imidazolecarboxamide. 1-(5'-Phosphoribosyl)-5-amino-4-(N-succinocarboxamide)-imidazole <=> Fumarate + 1-(5'-Phosphoribosyl)-5-amino-4-imidazolecarboxamide (R04559, EC 4.3.2.2). Catalysed by adenylosuccinate lyase: A9798_06670.
(10) 1-(5'-Phosphoribosyl)-5-amino-4-imidazolecarboxamide <=> 1-(5'-Phosphoribosyl)-5-formamido-4-imidazolecarboxamide. 10-Formyltetrahydrofolate + 1-(5'-Phosphoribosyl)-5-amino-4-imidazolecarboxamide <=> Tetrahydrofolate + 1-(5'-Phosphoribosyl)-5-formamido-4-imidazolecarboxamide (R04560, EC 2.1.2.3). Catalysed by phosphoribosylaminoimidazolecarboxamide formyltransferase / IMP cyclohydrolase: A9798_15860.
(11) 1-(5'-Phosphoribosyl)-5-formamido-4-imidazolecarboxamide <=> IMP. IMP + H2O <=> 1-(5'-Phosphoribosyl)-5-formamido-4-imidazolecarboxamide (R01127, EC 3.5.4.10). Catalysed by phosphoribosylaminoimidazolecarboxamide formyltransferase / IMP cyclohydrolase: A9798_15860.

Reaction sequence 4
(1) beta-D-Glucose 6-phosphate <=> D-Glucono-1,5-lactone 6-phosphate. beta-D-Glucose 6-phosphate + NADP+ <=> D-Glucono-1,5-lactone 6-phosphate + NADPH + H+ (R02736, EC 1.1.1.363, 1.1.1.49). Catalysed by glucose-6-phosphate 1-dehydrogenase: A9798_09755. Alternatively: beta-D-Glucose 6-phosphate + NAD+ <=> D-Glucono-1,5-lactone 6-phosphate + NADH + H+ (R10907, EC 1.1.1.363). Catalysed by glucose-6-phosphate 1-dehydrogenase: A9798_09755.
(2) D-Glucono-1,5-lactone 6-phosphate <=> 6-Phospho-D-gluconate. D-Glucono-1,5-lactone 6-phosphate + H2O <=> 6-Phospho-D-gluconate (R02035, EC 3.1.1.31). Catalysed by 6-phosphogluconolactonase: A9798_09750.
(3) 6-Phospho-D-gluconate <=> D-Ribulose 5-phosphate. 6-Phospho-D-gluconate + NADP+ <=> D-Ribulose 5-phosphate + CO2 + NADPH + H+ (R01528, EC 1.1.1.44). Catalysed by 6-phosphogluconate dehydrogenase: A9798_10675. Alternatively: 6-Phospho-D-gluconate + NAD+ <=> D-Ribulose 5-phosphate + CO2 + NADH + H+ (R10221, EC 1.1.1.343). Catalysed by 6-phosphogluconate dehydrogenase: A9798_10675.
(4) D-Ribulose 5-phosphate <=> D-Xylulose 5-phosphate (R01529, EC 5.1.3.1). Catalysed by ribulose-phosphate 3-epimerase: A9798_01115.
(5) From the product of step 3: D-Ribulose 5-phosphate <=> D-Ribose 5-phosphate. D-Ribose 5-phosphate <=> D-Ribulose 5-phosphate (R01056, EC 5.3.1.6). Catalysed by ribose 5-phosphate isomerase A: A9798_02425.
(6) D-Ribose 5-phosphate + D-Xylulose 5-phosphate <=> Sedoheptulose 7-phosphate + D-Glyceraldehyde 3-phosphate. Sedoheptulose 7-phosphate + D-Glyceraldehyde 3-phosphate <=> D-Ribose 5-phosphate + D-Xylulose 5-phosphate (R01641, EC 2.2.1.1). Catalysed by transketolase: A9798_02385.
(7) Sedoheptulose 7-phosphate + D-Glyceraldehyde 3-phosphate <=> D-Erythrose 4-phosphate + D-Fructose 6-phosphate (R08575, EC 2.2.1.2). Catalysed by transaldolase: A9798_13630.
(8) D-Erythrose 4-phosphate + D-Xylulose 5-phosphate <=> D-Fructose 6-phosphate + D-Glyceraldehyde 3-phosphate. D-Fructose 6-phosphate + D-Glyceraldehyde 3-phosphate <=> D-Erythrose 4-phosphate + D-Xylulose 5-phosphate (R01067, EC 2.2.1.1). Catalysed by transketolase: A9798_02385.
(9) D-Fructose 6-phosphate <=> alpha-D-Glucose 6-phosphate. alpha-D-Glucose 6-phosphate <=> D-Fructose 6-phosphate (R13199, EC 5.3.1.9). Catalysed by glucose-6-phosphate isomerase: A9798_15765.
(10) alpha-D-Glucose 6-phosphate <=> beta-D-Glucose 6-phosphate (R02739, EC 5.1.3.15, 5.3.1.9). Catalysed by glucose-6-phosphate 1-epimerase: A9798_09590; glucose-6-phosphate isomerase: A9798_15765.

Reaction sequence 5
(1) Acetyl-CoA + Oxaloacetate <=> Citrate. Citrate + CoA <=> Acetyl-CoA + H2O + Oxaloacetate (R00351, EC 2.3.3.1). Catalysed by citrate synthase: A9798_04360.
(2) Citrate <=> Isocitrate. Citrate <=> cis-Aconitate + H2O (R01325, EC 4.2.1.3). Catalysed by aconitate hydratase 2 / 2-methylisocitrate dehydratase: A9798_13205. Then: Isocitrate <=> cis-Aconitate + H2O (R01900, EC 4.2.1.3). Catalysed by aconitate hydratase 2 / 2-methylisocitrate dehydratase: A9798_13205. Alternatively: Citrate <=> Isocitrate (R01324, EC 4.2.1.3). Catalysed by aconitate hydratase 2 / 2-methylisocitrate dehydratase: A9798_13205.
(3) Isocitrate <=> 2-Oxoglutarate. Isocitrate + NADP+ <=> Oxalosuccinate + NADPH + H+ (R01899, EC 1.1.1.42). Catalysed by isocitrate dehydrogenase: A9798_06700. Then: Oxalosuccinate <=> 2-Oxoglutarate + CO2 (R00268, EC 1.1.1.42). Catalysed by isocitrate dehydrogenase: A9798_06700. Alternatively: Isocitrate + NADP+ <=> 2-Oxoglutarate + CO2 + NADPH + H+ (R00267, EC 1.1.1.42). Catalysed by isocitrate dehydrogenase: A9798_06700.
(4) 2-Oxoglutarate + Enzyme N6-(lipoyl)lysine => [Dihydrolipoyllysine-residue succinyltransferase] S-succinyldihydrolipoyllysine. 2-Oxoglutarate + Thiamin diphosphate <=> 3-Carboxy-1-hydroxypropyl-ThPP + CO2 (R00621, EC 1.2.4.2). Catalysed by 2-oxoglutarate dehydrogenase E1 component: A9798_04385. Then: 3-Carboxy-1-hydroxypropyl-ThPP + Enzyme N6-(lipoyl)lysine <=> [Dihydrolipoyllysine-residue succinyltransferase] S-succinyldihydrolipoyllysine + Thiamin diphosphate (R03316, EC 1.2.4.2). Catalysed by 2-oxoglutarate dehydrogenase E1 component: A9798_04385. Alternatively: 2-Oxoglutarate + Enzyme N6-(lipoyl)lysine <=> [Dihydrolipoyllysine-residue succinyltransferase] S-succinyldihydrolipoyllysine + CO2 (R01700, EC 1.2.4.2). Catalysed by 2-oxoglutarate dehydrogenase E1 component: A9798_04385.
(5) [Dihydrolipoyllysine-residue succinyltransferase] S-succinyldihydrolipoyllysine => Succinyl-CoA + Enzyme N6-(dihydrolipoyl)lysine. Succinyl-CoA + Enzyme N6-(dihydrolipoyl)lysine <=> CoA + [Dihydrolipoyllysine-residue succinyltransferase] S-succinyldihydrolipoyllysine (R02570, EC 2.3.1.61). Catalysed by 2-oxoglutarate dehydrogenase E2 component (dihydrolipoamide succinyltransferase): A9798_04390.
(6) Enzyme N6-(dihydrolipoyl)lysine <=> Enzyme N6-(lipoyl)lysine. Enzyme N6-(dihydrolipoyl)lysine + NAD+ <=> Enzyme N6-(lipoyl)lysine + NADH + H+ (R07618, EC 1.8.1.4). Catalysed by dihydrolipoyl dehydrogenase: A9798_13215, A9798_16620.
(7) Succinyl-CoA <=> Succinate. ATP + Succinate + CoA <=> ADP + Orthophosphate + Succinyl-CoA (R00405, EC 6.2.1.5). Catalysed by succinyl-CoA synthetase alpha subunit: A9798_04400; succinyl-CoA synthetase beta subunit: A9798_04395.
(8) Succinate <=> Fumarate. Quinone + Succinate <=> Hydroquinone + Fumarate (R02164, EC 1.3.5.1). Catalysed by succinate dehydrogenase flavoprotein subunit: A9798_04375; succinate dehydrogenase iron-sulfur subunit: A9798_04380; succinate dehydrogenase cytochrome b subunit: A9798_04365; succinate dehydrogenase membrane anchor subunit: A9798_04370; succinate dehydrogenase flavoprotein subunit: A9798_14995; succinate dehydrogenase iron-sulfur subunit: A9798_15000; succinate dehydrogenase subunit C: A9798_15005; succinate dehydrogenase subunit D: A9798_15010.
(9) Fumarate <=> (S)-Malate. (S)-Malate <=> Fumarate + H2O (R01082, EC 4.2.1.2). Catalysed by fumarate hydratase, class I: A9798_06420; fumarate hydratase, class II: A9798_07295.
(10) (S)-Malate <=> Oxaloacetate. (S)-Malate + NAD+ <=> Oxaloacetate + NADH + H+ (R00342, EC 1.1.1.37). Catalysed by malate dehydrogenase: A9798_14755.

Reaction sequence 6
(1) Pyruvate <=> (S)-2-Acetolactate. (S)-2-Acetolactate + CO2 <=> 2 Pyruvate (R00226, EC 2.2.1.6). Catalysed by acetolactate synthase I/II/III large subunit: A9798_13395, A9798_16390; acetolactate synthase I/III small subunit: A9798_13390; acetolactate synthase II small subunit: ilvM (A9798_16385).
(2) (S)-2-Acetolactate <=> 3-Hydroxy-3-methyl-2-oxobutanoic acid (R05071, EC 1.1.1.86). Catalysed by ketol-acid reductoisomerase: A9798_16360.
(3) 3-Hydroxy-3-methyl-2-oxobutanoic acid => (R)-2,3-Dihydroxy-3-methylbutanoate. (R)-2,3-Dihydroxy-3-methylbutanoate + NADP+ <=> 3-Hydroxy-3-methyl-2-oxobutanoic acid + NADPH + H+ (R04440, EC 1.1.1.86). Catalysed by ketol-acid reductoisomerase: A9798_16360.
* Alternative to steps 2-3: (S)-2-Acetolactate => (R)-2,3-Dihydroxy-3-methylbutanoate. (R)-2,3-Dihydroxy-3-methylbutanoate + NADP+ <=> (S)-2-Acetolactate + NADPH + H+ (R04439, EC 1.1.1.86). Catalysed by ketol-acid reductoisomerase: A9798_16360.
(4) (R)-2,3-Dihydroxy-3-methylbutanoate <=> 3-Methyl-2-oxobutanoic acid. (R)-2,3-Dihydroxy-3-methylbutanoate <=> 3-Methyl-2-oxobutanoic acid + H2O (R04441, EC 4.2.1.9). Catalysed by dihydroxy-acid dehydratase: A9798_16375.
(5) 3-Methyl-2-oxobutanoic acid <=> L-Valine. L-Valine + 2-Oxoglutarate <=> 3-Methyl-2-oxobutanoic acid + L-Glutamate (R01214, EC 2.6.1.42). Catalysed by branched-chain amino acid aminotransferase: A9798_16380.
(6) New starting compound: 2-Oxobutanoate <=> (S)-2-Aceto-2-hydroxybutanoate. Pyruvate + 2-Oxobutanoate <=> (S)-2-Aceto-2-hydroxybutanoate + CO2 (R08648, EC 2.2.1.6). Catalysed by acetolactate synthase I/II/III large subunit: A9798_13395, A9798_16390; acetolactate synthase I/III small subunit: A9798_13390; acetolactate synthase II small subunit: ilvM.
(7) (S)-2-Aceto-2-hydroxybutanoate <=> (R)-3-Hydroxy-3-methyl-2-oxopentanoate (R05069, EC 1.1.1.86). Catalysed by ketol-acid reductoisomerase: A9798_16360.
(8) (R)-3-Hydroxy-3-methyl-2-oxopentanoate => (R)-2,3-Dihydroxy-3-methylpentanoate. (R)-2,3-Dihydroxy-3-methylpentanoate + NADP+ <=> (R)-3-Hydroxy-3-methyl-2-oxopentanoate + NADPH + H+ (R05068, EC 1.1.1.86). Catalysed by ketol-acid reductoisomerase: A9798_16360.
(9) (R)-2,3-Dihydroxy-3-methylpentanoate <=> (S)-3-Methyl-2-oxopentanoic acid. (R)-2,3-Dihydroxy-3-methylpentanoate <=> (S)-3-Methyl-2-oxopentanoic acid + H2O (R05070, EC 4.2.1.9). Catalysed by dihydroxy-acid dehydratase: A9798_16375.
(10) (S)-3-Methyl-2-oxopentanoic acid <=> L-Isoleucine. L-Isoleucine + 2-Oxoglutarate <=> (S)-3-Methyl-2-oxopentanoic acid + L-Glutamate (R02199, EC 2.6.1.42). Catalysed by branched-chain amino acid aminotransferase: A9798_16380.

Reaction sequence 7
(1) L-Glutamate <=> L-Glutamyl-tRNA(Glu). tRNA(Glu) + L-Glutamate + ATP <=> L-Glutamyl-tRNA(Glu) + Diphosphate + AMP (R05578, EC 6.1.1.17). Catalysed by glutamyl-tRNA synthetase: A9798_11005.
(2) L-Glutamyl-tRNA(Glu) <=> (S)-4-Amino-5-oxopentanoate. L-Glutamyl-tRNA(Glu) + NADPH + H+ <=> (S)-4-Amino-5-oxopentanoate + tRNA(Glu) + NADP+ (R04109, EC 1.2.1.70). Catalysed by glutamyl-tRNA reductase: A9798_09970.
(3) (S)-4-Amino-5-oxopentanoate <=> 5-Aminolevulinate. 5-Aminolevulinate <=> (S)-4-Amino-5-oxopentanoate (R02272, EC 5.4.3.8). Catalysed by glutamate-1-semialdehyde 2,1-aminomutase: A9798_03370.
(4) 5-Aminolevulinate <=> Porphobilinogen. 2 5-Aminolevulinate <=> Porphobilinogen + 2 H2O (R00036, EC 4.2.1.24). Catalysed by porphobilinogen synthase: A9798_16050.
(5) Porphobilinogen <=> Hydroxymethylbilane. 4 Porphobilinogen + H2O <=> Hydroxymethylbilane + 4 Ammonia (R00084, EC 2.5.1.61). Catalysed by hydroxymethylbilane synthase: A9798_16230.
(6) Hydroxymethylbilane <=> Uroporphyrinogen III. Hydroxymethylbilane <=> Uroporphyrinogen III + H2O (R03165, EC 4.2.1.75). Catalysed by uroporphyrinogen-III synthase: A9798_16235.
(7) Uroporphyrinogen III <=> Coproporphyrinogen III. Uroporphyrinogen III <=> Coproporphyrinogen III + 4 CO2 (R03197, EC 4.1.1.37). Catalysed by uroporphyrinogen decarboxylase: A9798_15890.
(8) Coproporphyrinogen III <=> Protoporphyrinogen IX. Coproporphyrinogen III + Oxygen <=> Protoporphyrinogen IX + 2 CO2 + 2 H2O (R03220, EC 1.3.3.3). Catalysed by coproporphyrinogen III oxidase: A9798_11115. Alternatively: Coproporphyrinogen III + 2 S-Adenosyl-L-methionine <=> Protoporphyrinogen IX + 2 CO2 + 2 L-Methionine + 2 5'-Deoxyadenosine (R06895, EC 1.3.98.3). Catalysed by oxygen-independent coproporphyrinogen III oxidase: A9798_16705.
(9) Protoporphyrinogen IX <=> Protoporphyrin. Protoporphyrinogen IX + 3 Quinone <=> Protoporphyrin + 3 Hydroquinone (R09489, EC 1.3.5.3). Catalysed by menaquinone-dependent protoporphyrinogen oxidase: A9798_16010.
(10) Protoporphyrin <=> Heme. Protoporphyrin + Fe2+ <=> Heme + 2 H+ (R00310, EC 4.98.1.1). Catalysed by protoporphyrin/coproporphyrin ferrochelatase: A9798_11685.

Reaction sequence 8
(1) 5-Phospho-alpha-D-ribose 1-diphosphate <=> 1-(5-Phospho-D-ribosyl)-ATP. 1-(5-Phospho-D-ribosyl)-ATP + Diphosphate <=> ATP + 5-Phospho-alpha-D-ribose 1-diphosphate (R01071, EC 2.4.2.17). Catalysed by ATP phosphoribosyltransferase: A9798_05770.
(2) 1-(5-Phospho-D-ribosyl)-ATP <=> Phosphoribosyl-AMP. 1-(5-Phospho-D-ribosyl)-ATP + H2O <=> Phosphoribosyl-AMP + Diphosphate (R04035, EC 3.6.1.31). Catalysed by phosphoribosyl-AMP cyclohydrolase / phosphoribosyl-ATP pyrophosphohydrolase: A9798_05735.
(3) Phosphoribosyl-AMP <=> 5-(5-Phospho-D-ribosylaminoformimino)-1-(5-phosphoribosyl)-imidazole-4-carboxamide. Phosphoribosyl-AMP + H2O <=> 5-(5-Phospho-D-ribosylaminoformimino)-1-(5-phosphoribosyl)-imidazole-4-carboxamide (R04037, EC 3.5.4.19). Catalysed by phosphoribosyl-AMP cyclohydrolase / phosphoribosyl-ATP pyrophosphohydrolase: A9798_05735.
(4) 5-(5-Phospho-D-ribosylaminoformimino)-1-(5-phosphoribosyl)-imidazole-4-carboxamide <=> N-(5'-Phospho-D-1'-ribulosylformimino)-5-amino-1-(5''-phospho-D-ribosyl)-4-imidazolecarboxamide (R04640, EC 5.3.1.16). Catalysed by phosphoribosylformimino-5-aminoimidazole carboxamide ribotide isomerase: A9798_05745.

This pathway is Metabolic pathways - Edwardsiella hoshinae.
KEGG pathway eho01100
Class: Pathway map
